Calvin-Benson cycle in Sinorhizobium meliloti 1021
Subsystem of Sinorhizobium meliloti 1021 SEED model (ModelSEED/ProjectNotebooks), a genome-scale metabolic model of Sinorhizobium meliloti 1021. It holds 3 reactions and 6 genes.

1. Sedoheptulose 1,7-bisphosphate D-glyceraldehyde-3-phosphate-lyase, EC 4.1.2.13
   Sedoheptulose 1,7-bisphosphate ⇌ Glycerone-phosphate + D-Erythrose4-phosphate  (cytosol)
   Genes: (peg.4061) or (peg.4827) or (peg.5493)

2. ATP:D-ribulose-5-phosphate 1-phosphotransferase, EC 2.7.1.19
   ATP + D-Ribulose5-phosphate ⇌ ADP + D-Ribulose 1,5-bisphosphate  (cytosol)
   Genes: peg.4829

3. D-Ribulose 1,5-bisphosphate carboxy-lyase (dimerizing), EC 4.1.1.39
   H2O + CO2 + D-Ribulose 1,5-bisphosphate ⇌ 2 H+ + 2 3-Phosphoglycerate  (cytosol)
   Genes: peg.4825 and peg.4826